AGORA2 Escherichia coli KTE12: Transport, periplasmatic (part 6 of 6)
Organism: Escherichia coli KTE12
1161 reactions.

reaction | equation | compartment | EC | gene rule | PMID
SCH 57871 Glucuronide diffusion extracellular to periplasm | SCH 57871 Glucuronide [extracellular space] <-> SCH 57871 Glucuronide [periplasm] | several | - | - | -
Glucuronate transport in via proton symport SCH 57871 Glucuronide, periplasmatic | proton [periplasm] + SCH 57871 Glucuronide [periplasm] -> proton [cytosol] + SCH 57871 Glucuronide [cytosol] | several | - | - | -
beta-glucuronidase reaction product export SCH 57871, periplasmatic | SCH 57871 [cytosol] -> SCH 57871 [periplasm] | several | - | - | -
SCH 57871 diffusion extracellular to periplasm | SCH 57871 [extracellular space] <-> SCH 57871 [periplasm] | several | - | - | -
selenite diffusion extracellular to periplasm | selenite [extracellular space] <-> selenite [periplasm] | several | - | - | -
selenate diffusion extracellular to periplasm | selenate [extracellular space] <-> selenate [periplasm] | several | - | - | -
D-serine diffusion extracellular to periplasm | D-serine [extracellular space] <-> D-serine [periplasm] | several | - | - | -
d_Serine transport via proton symport, periplasmatic | proton [periplasm] + D-serine [periplasm] <-> proton [cytosol] + D-serine [cytosol] | several | - | - | -
L-serine diffusion extracellular to periplasm | L-serine [extracellular space] <-> L-serine [periplasm] | several | - | - | -
Major Facilitator (Mfs) Tcdb:2.A.18.8.1, periplasmatic | proton [periplasm] + L-serine [periplasm] -> proton [cytosol] + L-serine [cytosol] | several | - | - | -
Major Facilitator (Mfs) Tcdb:2.A.1.44.1, periplasmatic | L-serine [periplasm] <-> L-serine [cytosol] | several | - | - | -
Nw 1689 Acyl Glucuronide diffusion extracellular to periplasm | Nw 1689 Acyl Glucuronide [extracellular space] <-> Nw 1689 Acyl Glucuronide [periplasm] | several | - | - | -
Glucuronate transport in via proton symport Nw 1689 Acyl Glucuronide, periplasmatic | proton [periplasm] + Nw 1689 Acyl Glucuronide [periplasm] -> proton [cytosol] + Nw 1689 Acyl Glucuronide [cytosol] | several | - | - | -
beta-glucuronidase reaction product export Nw 1689 (N-Dealkylated Safinamide), periplasmatic | Nw 1689 (N-Dealkylated Safinamide) [cytosol] -> Nw 1689 (N-Dealkylated Safinamide) [periplasm] | several | - | - | -
Nw 1689 (N-Dealkylated Safinamide) diffusion extracellular to periplasm | Nw 1689 (N-Dealkylated Safinamide) [extracellular space] <-> Nw 1689 (N-Dealkylated Safinamide) [periplasm] | several | - | - | -
Sulfathiazole Glucuronide diffusion extracellular to periplasm | Sulfathiazole Glucuronide [extracellular space] <-> Sulfathiazole Glucuronide [periplasm] | several | - | - | -
Glucuronate transport in via proton symport Sulfathiazole Glucuronide, periplasmatic | proton [periplasm] + Sulfathiazole Glucuronide [periplasm] -> proton [cytosol] + Sulfathiazole Glucuronide [cytosol] | several | - | - | -
beta-glucuronidase reaction product export Sulfathiazole, periplasmatic | Sulfathiazole [cytosol] -> Sulfathiazole [periplasm] | several | - | - | -
Sulfathiazole diffusion extracellular to periplasm | Sulfathiazole [extracellular space] <-> Sulfathiazole [periplasm] | several | - | - | -
Siroheme diffusion extracellular to periplasm | Siroheme [extracellular space] <-> Siroheme [periplasm] | several | - | - | -
Siroheme transport via ABC system, periplasmatic | ATP [cytosol] + Water [cytosol] + Siroheme [periplasm] -> ADP [cytosol] + proton [cytosol] + hydrogenphosphate [cytosol] + Siroheme [cytosol] | several | - | - | -
simvastatin-acyl-glucuronide diffusion extracellular to periplasm | simvastatin-acyl-glucuronide [extracellular space] <-> simvastatin-acyl-glucuronide [periplasm] | several | - | - | -
Glucuronate transport in via proton symport simvastatin-acyl-glucuronide, periplasmatic | proton [periplasm] + simvastatin-acyl-glucuronide [periplasm] -> proton [cytosol] + simvastatin-acyl-glucuronide [cytosol] | several | - | - | -
2-Sulfamoylacetylphenol Glucuronide diffusion extracellular to periplasm | 2-Sulfamoylacetylphenol Glucuronide [extracellular space] <-> 2-Sulfamoylacetylphenol Glucuronide [periplasm] | several | - | - | -
Glucuronate transport in via proton symport 2-Sulfamoylacetylphenol Glucuronide, periplasmatic | proton [periplasm] + 2-Sulfamoylacetylphenol Glucuronide [periplasm] -> proton [cytosol] + 2-Sulfamoylacetylphenol Glucuronide [cytosol] | several | - | - | -
beta-glucuronidase reaction product export 2-Sulfamoylacetylphenol, periplasmatic | 2-Sulfamoylacetylphenol [cytosol] -> 2-Sulfamoylacetylphenol [periplasm] | several | - | - | -
2-Sulfamoylacetylphenol diffusion extracellular to periplasm | 2-Sulfamoylacetylphenol [extracellular space] <-> 2-Sulfamoylacetylphenol [periplasm] | several | - | - | -
beta-glucuronidase reaction product export simvastatin dihydroxy acid form, periplasmatic | simvastatin dihydroxy acid form [cytosol] -> simvastatin dihydroxy acid form [periplasm] | several | - | - | -
simvastatin dihydroxy acid form diffusion extracellular to periplasm | simvastatin dihydroxy acid form [extracellular space] <-> simvastatin dihydroxy acid form [periplasm] | several | - | - | -
SN38 glucuronide diffusion extracellular to periplasm | SN38 glucuronide [extracellular space] <-> SN38 glucuronide [periplasm] | several | - | - | -
Glucuronate transport in via proton symport SN38 glucuronide, periplasmatic | proton [periplasm] + SN38 glucuronide [periplasm] -> proton [cytosol] + SN38 glucuronide [cytosol] | several | - | - | -
beta-glucuronidase reaction product export SN-38 (active metabolite of irinotecan), periplasmatic | SN-38 [cytosol] -> SN-38 [periplasm] | several | - | - | -
SN-38 diffusion extracellular to periplasm | SN-38 [extracellular space] <-> SN-38 [periplasm] | several | - | - | -
sulfate diffusion extracellular to periplasm | sulfate [extracellular space] <-> sulfate [periplasm] | several | - | - | -
sulfate transport in via proton symport, periplasmatic | proton [periplasm] + sulfate [periplasm] <-> proton [cytosol] + sulfate [cytosol] | several | - | - | -
sulfate transport via ABC system, periplasmatic | ATP [cytosol] + Water [cytosol] + sulfate [periplasm] -> ADP [cytosol] + proton [cytosol] + hydrogenphosphate [cytosol] + sulfate [cytosol] | several | 3.6.3.25 | - | -
Spermidine diffusion extracellular to periplasm | Spermidine [extracellular space] <-> Spermidine [periplasm] | several | - | - | -
spermidine transport via ABC system, periplasmatic | ATP [cytosol] + Water [cytosol] + Spermidine [periplasm] -> ADP [cytosol] + proton [cytosol] + hydrogenphosphate [cytosol] + Spermidine [cytosol] | several | 3.6.3.31 | - | -
Sulfinpyrazone Glucuronide diffusion extracellular to periplasm | Sulfinpyrazone Glucuronide [extracellular space] <-> Sulfinpyrazone Glucuronide [periplasm] | several | - | - | -
Glucuronate transport in via proton symport Sulfinpyrazone Glucuronide, periplasmatic | proton [periplasm] + Sulfinpyrazone Glucuronide [periplasm] -> proton [cytosol] + Sulfinpyrazone Glucuronide [cytosol] | several | - | - | -
Sulfinpyrazone Sulfone Glucuronide diffusion extracellular to periplasm | Sulfinpyrazone Sulfone Glucuronide [extracellular space] <-> Sulfinpyrazone Sulfone Glucuronide [periplasm] | several | - | - | -
Glucuronate transport in via proton symport Sulfinpyrazone Sulfone Glucuronide, periplasmatic | proton [periplasm] + Sulfinpyrazone Sulfone Glucuronide [periplasm] -> proton [cytosol] + Sulfinpyrazone Sulfone Glucuronide [cytosol] | several | - | - | -
beta-glucuronidase reaction product export Sulfinpyrazone Sulfone, periplasmatic | Sulfinpyrazone Sulfone [cytosol] -> Sulfinpyrazone Sulfone [periplasm] | several | - | - | -
Sulfinpyrazone Sulfone diffusion extracellular to periplasm | Sulfinpyrazone Sulfone [extracellular space] <-> Sulfinpyrazone Sulfone [periplasm] | several | - | - | -
beta-glucuronidase reaction product export Sulfinpyrazone, periplasmatic | Sulfinpyrazone [cytosol] -> Sulfinpyrazone [periplasm] | several | - | - | -
Sulfinpyrazone diffusion extracellular to periplasm | Sulfinpyrazone [extracellular space] <-> Sulfinpyrazone [periplasm] | several | - | - | -
Sitagliptin M3 (Ether Glucuronide Conjugate Of A Hydroxylated Derivative) diffusion extracellular to periplasm | Sitagliptin M3 (Ether Glucuronide Conjugate Of A Hydroxylated Derivative) [extracellular space] <-> Sitagliptin M3 (Ether Glucuronide Conjugate Of A Hydroxylated Derivative) [periplasm] | several | - | - | -
Glucuronate transport in via proton symport Sitagliptin M3 (Ether Glucuronide Conjugate Of A Hydroxylated Derivative), periplasm... <Preview truncated at 128 characters> | proton [periplasm] + Sitagliptin M3 (Ether Glucuronide Conjugate Of A Hydroxylated Derivative) [periplasm] -> proton [cytosol] + Sitagliptin M3 (Ether Glucuronide Conjugate Of A Hydroxylated Derivative) [cytosol] | several | - | - | -
Sitagliptin M4 (N-Carbomyl Glucuronide Conjugate) diffusion extracellular to periplasm | Sitagliptin M4 (N-Carbomyl Glucuronide Conjugate) [extracellular space] <-> Sitagliptin M4 (N-Carbomyl Glucuronide Conjugate) [periplasm] | several | - | - | -
Glucuronate transport in via proton symport Sitagliptin M4 (N-Carbomyl Glucuronide Conjugate), periplasmatic | proton [periplasm] + Sitagliptin M4 (N-Carbomyl Glucuronide Conjugate) [periplasm] -> proton [cytosol] + Sitagliptin M4 (N-Carbomyl Glucuronide Conjugate) [cytosol] | several | - | - | -
beta-glucuronidase reaction product export Sitagliptin, periplasmatic | Sitagliptin [cytosol] -> Sitagliptin [periplasm] | several | - | - | -
Sitagliptin diffusion extracellular to periplasm | Sitagliptin [extracellular space] <-> Sitagliptin [periplasm] | several | - | - | -
Stachyose diffusion extracellular to periplasm | Stachyose [extracellular space] <-> Stachyose [periplasm] | several | - | - | -
stachyose transport via ABC system (import), periplasmatic | ATP [cytosol] + Water [cytosol] + Stachyose [periplasm] -> ADP [cytosol] + proton [cytosol] + hydrogenphosphate [cytosol] + Stachyose [cytosol] | several | - | - | -
Sucrose diffusion extracellular to periplasm | Sucrose [extracellular space] <-> Sucrose [periplasm] | several | - | - | -
sucrose transport via PEP:Pyr PTS, periplasmatic | Phosphoenolpyruvate [cytosol] + Sucrose [periplasm] -> Pyruvate [cytosol] + Sucrose 6-phosphate [cytosol] | several | - | - | -
sulfoacetate diffusion extracellular to periplasm | sulfoacetate [extracellular space] <-> sulfoacetate [periplasm] | several | - | - | -
sulfoacetate transport via ABC system, periplasmatic | ATP [cytosol] + Water [cytosol] + sulfoacetate [periplasm] -> ADP [cytosol] + proton [cytosol] + hydrogenphosphate [cytosol] + sulfoacetate [cytosol] | several | - | - | -
S-4-Hydroxywarfarin Glucuronate diffusion extracellular to periplasm | S-4-Hydroxywarfarin Glucuronate [extracellular space] <-> S-4-Hydroxywarfarin Glucuronate [periplasm] | several | - | - | -
Glucuronate transport in via proton symport S-4-Hydroxywarfarin Glucuronate, periplasmatic | S-4-Hydroxywarfarin Glucuronate [periplasm] + proton [periplasm] -> S-4-Hydroxywarfarin Glucuronate [cytosol] + proton [cytosol] | several | - | - | -
beta-glucuronidase reaction product export S-4-Hydroxywarfarin, periplasmatic | S-4-Hydroxywarfarin [cytosol] -> S-4-Hydroxywarfarin [periplasm] | several | - | - | -
S-4-Hydroxywarfarin diffusion extracellular to periplasm | S-4-Hydroxywarfarin [extracellular space] <-> S-4-Hydroxywarfarin [periplasm] | several | - | - | -
S-6-Hydroxywarfarin Glucuronate diffusion extracellular to periplasm | S-6-Hydroxywarfarin Glucuronate [extracellular space] <-> S-6-Hydroxywarfarin Glucuronate [periplasm] | several | - | - | -
Glucuronate transport in via proton symport S-6-Hydroxywarfarin Glucuronate, periplasmatic | S-6-Hydroxywarfarin Glucuronate [periplasm] + proton [periplasm] -> S-6-Hydroxywarfarin Glucuronate [cytosol] + proton [cytosol] | several | - | - | -
beta-glucuronidase reaction product export S-6-Hydroxywarfarin, periplasmatic | S-6-Hydroxywarfarin [cytosol] -> S-6-Hydroxywarfarin [periplasm] | several | - | - | -
S-6-Hydroxywarfarin diffusion extracellular to periplasm | S-6-Hydroxywarfarin [extracellular space] <-> S-6-Hydroxywarfarin [periplasm] | several | - | - | -
D-Tagaturonate diffusion extracellular to periplasm | D-Tagaturonate [extracellular space] <-> D-Tagaturonate [periplasm] | several | - | - | -
D-Tagaturonate transport via ABC system, periplasmatic | ATP [cytosol] + Water [cytosol] + D-Tagaturonate [periplasm] -> ADP [cytosol] + proton [cytosol] + hydrogenphosphate [cytosol] + D-Tagaturonate [cytosol] | several | - | - | -
N-(2-Methyl-3-Chlorophenyl)-Anthranilic Acid diffusion extracellular to periplasm | N-(2-Methyl-3-Chlorophenyl)-Anthranilic Acid [extracellular space] <-> N-(2-Methyl-3-Chlorophenyl)-Anthranilic Acid [periplasm] | several | - | - | -
Glucuronate transport in via proton symport N-(2-Methyl-3-Chlorophenyl)-Anthranilic Acid, periplasmatic | proton [periplasm] + N-(2-Methyl-3-Chlorophenyl)-Anthranilic Acid [periplasm] -> proton [cytosol] + N-(2-Methyl-3-Chlorophenyl)-Anthranilic Acid [cytosol] | several | - | - | -
Taurine diffusion extracellular to periplasm | Taurine [extracellular space] <-> Taurine [periplasm] | several | - | - | -
taurine transport via ABC system, periplasmatic | ATP [cytosol] + Water [cytosol] + Taurine [periplasm] -> ADP [cytosol] + proton [cytosol] + hydrogenphosphate [cytosol] + Taurine [cytosol] | several | 3.6.3.36 | - | -
Taurocholate diffusion extracellular to periplasm | taurocholate [extracellular space] <-> taurocholate [periplasm] | several | - | - | -
taurochenodeoxycholate diffusion extracellular to periplasm | taurochenodeoxycholate [extracellular space] <-> taurochenodeoxycholate [periplasm] | several | - | - | -
Taurodeoxycholic acid diffusion extracellular to periplasm | Taurodeoxycholic acid [extracellular space] <-> Taurodeoxycholic acid [periplasm] | several | - | - | -
Troglitazone Glucuronide diffusion extracellular to periplasm | Troglitazone Glucuronide [extracellular space] <-> Troglitazone Glucuronide [periplasm] | several | - | - | -
Glucuronate transport in via proton symport Troglitazone Glucuronide, periplasmatic | proton [periplasm] + Troglitazone Glucuronide [periplasm] -> proton [cytosol] + Troglitazone Glucuronide [cytosol] | several | - | - | -
beta-glucuronidase reaction product export Troglitazone, periplasmatic | Troglitazone [cytosol] -> Troglitazone [periplasm] | several | - | - | -
Troglitazone diffusion extracellular to periplasm | Troglitazone [extracellular space] <-> Troglitazone [periplasm] | several | - | - | -
Tetrahydrofolate secretion, periplasmatic | 5,6,7,8-Tetrahydrofolate [cytosol] -> 5,6,7,8-Tetrahydrofolate [periplasm] | several | - | - | -
5,6,7,8-Tetrahydrofolate diffusion extracellular to periplasm | 5,6,7,8-Tetrahydrofolate [extracellular space] <-> 5,6,7,8-Tetrahydrofolate [periplasm] | several | - | - | -
Thiamin diffusion extracellular to periplasm | Thiamin [extracellular space] <-> Thiamin [periplasm] | several | - | - | -
thiamine transport via ABC system, periplasmatic | ATP [cytosol] + Water [cytosol] + Thiamin [periplasm] -> ADP [cytosol] + proton [cytosol] + hydrogenphosphate [cytosol] + Thiamin [cytosol] | several | - | - | -
Thiamine export via diffusion, periplasmatic | Thiamin [cytosol] -> Thiamin [periplasm] | several | - | - | -
L-threonine diffusion extracellular to periplasm | L-threonine [extracellular space] <-> L-threonine [periplasm] | several | - | - | -
L-threonine reversible transport via proton symport, periplasmatic | proton [periplasm] + L-threonine [periplasm] <-> proton [cytosol] + L-threonine [cytosol] | several | - | - | -
beta-glucuronidase reaction product export thiomethyl-sulphoxide-conjugate-acetaminophen, periplasmatic | thiomethyl-sulphoxide-conjugate-acetaminophen [cytosol] -> thiomethyl-sulphoxide-conjugate-acetaminophen [periplasm] | several | - | - | -
thiomethyl-sulphoxide-conjugate-acetaminophen diffusion extracellular to periplasm | thiomethyl-sulphoxide-conjugate-acetaminophen [extracellular space] <-> thiomethyl-sulphoxide-conjugate-acetaminophen [periplasm] | several | - | - | -
Thymidine diffusion extracellular to periplasm | Thymidine [extracellular space] <-> Thymidine [periplasm] | several | - | - | -
Thymidine Transport in via Proton Symport Reversible, periplasmatic | proton [periplasm] + Thymidine [periplasm] <-> proton [cytosol] + Thymidine [cytosol] | several | - | - | -
Thymidine Transport in via Sodium Symport, periplasmatic | Sodium [periplasm] + Thymidine [periplasm] -> Sodium [cytosol] + Thymidine [cytosol] | several | - | - | -
beta-glucuronidase reaction product export Tolfenamic Acid 1A, periplasmatic | Tolfenamic Acid 1A [cytosol] -> Tolfenamic Acid 1A [periplasm] | several | - | - | -
Tolfenamic Acid 1A diffusion extracellular to periplasm | Tolfenamic Acid 1A [extracellular space] <-> Tolfenamic Acid 1A [periplasm] | several | - | - | -
beta-glucuronidase reaction product export Tolfenamic Acid 1B, periplasmatic | Tolfenamic Acid 1B [cytosol] -> Tolfenamic Acid 1B [periplasm] | several | - | - | -
Tolfenamic Acid 1B diffusion extracellular to periplasm | Tolfenamic Acid 1B [extracellular space] <-> Tolfenamic Acid 1B [periplasm] | several | - | - | -
beta-glucuronidase reaction product export Tolfenamic Acid 1X, periplasmatic | Tolfenamic Acid 1X [cytosol] -> Tolfenamic Acid 1X [periplasm] | several | - | - | -
Tolfenamic Acid 1X diffusion extracellular to periplasm | Tolfenamic Acid 1X [extracellular space] <-> Tolfenamic Acid 1X [periplasm] | several | - | - | -
beta-glucuronidase reaction product export Tolfenamic Acid 2A, periplasmatic | Tolfenamic Acid 2A [cytosol] -> Tolfenamic Acid 2A [periplasm] | several | - | - | -
Tolfenamic Acid 2A diffusion extracellular to periplasm | Tolfenamic Acid 2A [extracellular space] <-> Tolfenamic Acid 2A [periplasm] | several | - | - | -
beta-glucuronidase reaction product export Tolfenamic Acid 2, periplasmatic | Tolfenamic Acid 2 [cytosol] -> Tolfenamic Acid 2 [periplasm] | several | - | - | -
Tolfenamic Acid 2 diffusion extracellular to periplasm | Tolfenamic Acid 2 [extracellular space] <-> Tolfenamic Acid 2 [periplasm] | several | - | - | -
beta-glucuronidase reaction product export Tolfenamic Acid 3, periplasmatic | Tolfenamic Acid 3 [cytosol] -> Tolfenamic Acid 3 [periplasm] | several | - | - | -
Tolfenamic Acid 3 diffusion extracellular to periplasm | Tolfenamic Acid 3 [extracellular space] <-> Tolfenamic Acid 3 [periplasm] | several | - | - | -
beta-glucuronidase reaction product export Tolfenamic Acid 4, periplasmatic | Tolfenamic Acid 4 [cytosol] -> Tolfenamic Acid 4 [periplasm] | several | - | - | -
Tolfenamic Acid 4 diffusion extracellular to periplasm | Tolfenamic Acid 4 [extracellular space] <-> Tolfenamic Acid 4 [periplasm] | several | - | - | -
N-(2-Hydroxymethyl-3-Chlorophenyl)-Anthranilic Acid  diffusion extracellular to periplasm | N-(2-Hydroxymethyl-3-Chlorophenyl)-Anthranilic Acid [extracellular space] <-> N-(2-Hydroxymethyl-3-Chlorophenyl)-Anthranilic Acid [periplasm] | several | - | - | -
Glucuronate transport in via proton symport N-(2-Hydroxymethyl-3-Chlorophenyl)-Anthranilic Acid, periplasmatic | proton [periplasm] + N-(2-Hydroxymethyl-3-Chlorophenyl)-Anthranilic Acid [periplasm] -> proton [cytosol] + N-(2-Hydroxymethyl-3-Chlorophenyl)-Anthranilic Acid [cytosol] | several | - | - | -
N-(2-Hydroxymethyl-3-Chloro-4-Hydroxyphenyl)-Anthranilic Acid  diffusion extracellular to periplasm | N-(2-Hydroxymethyl-3-Chloro-4-Hydroxyphenyl)-Anthranilic Acid [extracellular space] <-> N-(2-Hydroxymethyl-3-Chloro-4-Hydroxyphenyl)-Anthranilic Acid [periplasm] | several | - | - | -
Glucuronate transport in via proton symport N-(2-Hydroxymethyl-3-Chloro-4-Hydroxyphenyl)-Anthranilic Acid, periplasmatic | proton [periplasm] + N-(2-Hydroxymethyl-3-Chloro-4-Hydroxyphenyl)-Anthranilic Acid [periplasm] -> proton [cytosol] + N-(2-Hydroxymethyl-3-Chloro-4-Hydroxyphenyl)-Anthranilic Acid [cytosol] | several | - | - | -
N-(2-Formyl-3-Chlorophenyl) Anthranilic Acid  diffusion extracellular to periplasm | N-(2-Formyl-3-Chlorophenyl) Anthranilic Acid [extracellular space] <-> N-(2-Formyl-3-Chlorophenyl) Anthranilic Acid [periplasm] | several | - | - | -
Glucuronate transport in via proton symport N-(2-Formyl-3-Chlorophenyl) Anthranilic Acid, periplasmatic | proton [periplasm] + N-(2-Formyl-3-Chlorophenyl) Anthranilic Acid [periplasm] -> proton [cytosol] + N-(2-Formyl-3-Chlorophenyl) Anthranilic Acid [cytosol] | several | - | - | -
Tolfenamic Acid M4A diffusion extracellular to periplasm | Tolfenamic Acid M4A [extracellular space] <-> Tolfenamic Acid M4A [periplasm] | several | - | - | -
Glucuronate transport in via proton symport Tolfenamic Acid M4A, periplasmatic | proton [periplasm] + Tolfenamic Acid M4A [periplasm] -> proton [cytosol] + Tolfenamic Acid M4A [cytosol] | several | - | - | -
N-(2-Methyl-3- Chloro-4-Hydroxyphenyl)-Anthranilic Acid  diffusion extracellular to periplasm | N-(2-Methyl-3- Chloro-4-Hydroxyphenyl)-Anthranilic Acid [extracellular space] <-> N-(2-Methyl-3- Chloro-4-Hydroxyphenyl)-Anthranilic Acid [periplasm] | several | - | - | -
Glucuronate transport in via proton symport N-(2-Methyl-3- Chloro-4-Hydroxyphenyl)-Anthranilic Acid, periplasmatic | proton [periplasm] + N-(2-Methyl-3- Chloro-4-Hydroxyphenyl)-Anthranilic Acid [periplasm] -> proton [cytosol] + N-(2-Methyl-3- Chloro-4-Hydroxyphenyl)-Anthranilic Acid [cytosol] | several | - | - | -
Tolfenamic Acid M5A diffusion extracellular to periplasm | Tolfenamic Acid M5A [extracellular space] <-> Tolfenamic Acid M5A [periplasm] | several | - | - | -
Glucuronate transport in via proton symport Tolfenamic Acid M5A, periplasmatic | proton [periplasm] + Tolfenamic Acid M5A [periplasm] -> proton [cytosol] + Tolfenamic Acid M5A [cytosol] | several | - | - | -
Tolfenamic Acid M5B diffusion extracellular to periplasm | Tolfenamic Acid M5B [extracellular space] <-> Tolfenamic Acid M5B [periplasm] | several | - | - | -
Glucuronate transport in via proton symport Tolfenamic Acid M5B, periplasmatic | proton [periplasm] + Tolfenamic Acid M5B [periplasm] -> proton [cytosol] + Tolfenamic Acid M5B [cytosol] | several | - | - | -
N-(2-Methyl-3-Chloro-5-Hydroxyphenyl)-Anthranilic Acid  diffusion extracellular to periplasm | N-(2-Methyl-3-Chloro-5-Hydroxyphenyl)-Anthranilic Acid [extracellular space] <-> N-(2-Methyl-3-Chloro-5-Hydroxyphenyl)-Anthranilic Acid [periplasm] | several | - | - | -
Glucuronate transport in via proton symport N-(2-Methyl-3-Chloro-5-Hydroxyphenyl)-Anthranilic Acid, periplasmatic | proton [periplasm] + N-(2-Methyl-3-Chloro-5-Hydroxyphenyl)-Anthranilic Acid [periplasm] -> proton [cytosol] + N-(2-Methyl-3-Chloro-5-Hydroxyphenyl)-Anthranilic Acid [cytosol] | several | - | - | -
beta-glucuronidase reaction product export N-(2-Methyl-3-Chloro-5-Hydroxyphenyl)-Anthranilic Acid, periplasmatic | N-(2-Methyl-3-Chloro-5-Hydroxyphenyl)-Anthranilic Acid [cytosol] -> N-(2-Methyl-3-Chloro-5-Hydroxyphenyl)-Anthranilic Acid [periplasm] | several | - | - | -
N-(2-Carboxy-3-Chlorophenyl)-Anthranilic Acid  diffusion extracellular to periplasm | N-(2-Carboxy-3-Chlorophenyl)-Anthranilic Acid [extracellular space] <-> N-(2-Carboxy-3-Chlorophenyl)-Anthranilic Acid [periplasm] | several | - | - | -
Glucuronate transport in via proton symport N-(2-Carboxy-3-Chlorophenyl)-Anthranilic Acid, periplasmatic | proton [periplasm] + N-(2-Carboxy-3-Chlorophenyl)-Anthranilic Acid [periplasm] -> proton [cytosol] + N-(2-Carboxy-3-Chlorophenyl)-Anthranilic Acid [cytosol] | several | - | - | -
N-(2-Methyl-3-Chloro-4-Metoxyphenyl)-Anthranilic Acid  diffusion extracellular to periplasm | N-(2-Methyl-3-Chloro-4-Metoxyphenyl)-Anthranilic Acid [extracellular space] <-> N-(2-Methyl-3-Chloro-4-Metoxyphenyl)-Anthranilic Acid [periplasm] | several | - | - | -
Glucuronate transport in via proton symport N-(2-Methyl-3-Chloro-4-Metoxyphenyl)-Anthranilic Acid, periplasmatic | proton [periplasm] + N-(2-Methyl-3-Chloro-4-Metoxyphenyl)-Anthranilic Acid [periplasm] -> proton [cytosol] + N-(2-Methyl-3-Chloro-4-Metoxyphenyl)-Anthranilic Acid [cytosol] | several | - | - | -
beta-glucuronidase reaction product export Tolfenamic Acid, periplasmatic | Tolfenamic Acid [cytosol] -> Tolfenamic Acid [periplasm] | several | - | - | -
Tolfenamic Acid diffusion extracellular to periplasm | Tolfenamic Acid [extracellular space] <-> Tolfenamic Acid [periplasm] | several | - | - | -
Telmisartan Glucuronide diffusion extracellular to periplasm | Telmisartan Glucuronide [extracellular space] <-> Telmisartan Glucuronide [periplasm] | several | - | - | -
Glucuronate transport in via proton symport Telmisartan Glucuronide, periplasmatic | proton [periplasm] + Telmisartan Glucuronide [periplasm] -> proton [cytosol] + Telmisartan Glucuronide [cytosol] | several | - | - | -
beta-glucuronidase reaction product export Telmisartan, periplasmatic | Telmisartan [cytosol] -> Telmisartan [periplasm] | several | - | - | -
Telmisartan diffusion extracellular to periplasm | Telmisartan [extracellular space] <-> Telmisartan [periplasm] | several | - | - | -
beta-glucuronidase reaction product export thiomethyl-conjugate-acetaminophen, periplasmatic | thiomethyl-conjugate-acetaminophen [cytosol] -> thiomethyl-conjugate-acetaminophen [periplasm] | several | - | - | -
thiomethyl-conjugate-acetaminophen diffusion extracellular to periplasm | thiomethyl-conjugate-acetaminophen [extracellular space] <-> thiomethyl-conjugate-acetaminophen [periplasm] | several | - | - | -
Trimethylamine N-oxide diffusion extracellular to periplasm | Trimethylamine N-oxide [extracellular space] <-> Trimethylamine N-oxide [periplasm] | several | - | - | -
trimethylamine diffusion extracellular to periplasm | trimethylamine [extracellular space] <-> trimethylamine [periplasm] | several | - | - | -
Tolcapone N-Acetyl Amino Glucuronide diffusion extracellular to periplasm | Tolcapone N-Acetyl Amino Glucuronide [extracellular space] <-> Tolcapone N-Acetyl Amino Glucuronide [periplasm] | several | - | - | -
Glucuronate transport in via proton symport Tolcapone N-Acetyl Amino Glucuronide, periplasmatic | proton [periplasm] + Tolcapone N-Acetyl Amino Glucuronide [periplasm] -> proton [cytosol] + Tolcapone N-Acetyl Amino Glucuronide [cytosol] | several | - | - | -
beta-glucuronidase reaction product export Tolcapone N-Acetyl Amino Metabolite, periplasmatic | Tolcapone N-Acetyl Amino Metabolite [cytosol] -> Tolcapone N-Acetyl Amino Metabolite [periplasm] | several | - | - | -
Tolcapone N-Acetyl Amino Metabolite diffusion extracellular to periplasm | Tolcapone N-Acetyl Amino Metabolite [extracellular space] <-> Tolcapone N-Acetyl Amino Metabolite [periplasm] | several | - | - | -
Tolcapone Amine Glucuronide diffusion extracellular to periplasm | Tolcapone Amine Glucuronide [extracellular space] <-> Tolcapone Amine Glucuronide [periplasm] | several | - | - | -
Glucuronate transport in via proton symport Tolcapone Amine Glucuronide, periplasmatic | proton [periplasm] + Tolcapone Amine Glucuronide [periplasm] -> proton [cytosol] + Tolcapone Amine Glucuronide [cytosol] | several | - | - | -
beta-glucuronidase reaction product export Tolcapone Amine Derivative, periplasmatic | Tolcapone Amine Derivative [cytosol] -> Tolcapone Amine Derivative [periplasm] | several | - | - | -
Tolcapone Amine Derivative diffusion extracellular to periplasm | Tolcapone Amine Derivative [extracellular space] <-> Tolcapone Amine Derivative [periplasm] | several | - | - | -
Tolcapone 3-Beta-D-Glucuronide diffusion extracellular to periplasm | Tolcapone 3-Beta-D-Glucuronide [extracellular space] <-> Tolcapone 3-Beta-D-Glucuronide [periplasm] | several | - | - | -
Glucuronate transport in via proton symport Tolcapone 3-Beta-D-Glucuronide, periplasmatic | proton [periplasm] + Tolcapone 3-Beta-D-Glucuronide [periplasm] -> proton [cytosol] + Tolcapone 3-Beta-D-Glucuronide [cytosol] | several | - | - | -
beta-glucuronidase reaction product export Tolcapone?Ñ?è, periplasmatic | Tolcapone [cytosol] -> Tolcapone [periplasm] | several | - | - | -
Tolcapone?Ñ?è diffusion extracellular to periplasm | Tolcapone [extracellular space] <-> Tolcapone [periplasm] | several | - | - | -
beta-glucuronidase reaction product export Tempol Hydroxylamine, periplasmatic | Tempol Hydroxylamine [cytosol] -> Tempol Hydroxylamine [periplasm] | several | - | - | -
Tempol Hydroxylamine diffusion extracellular to periplasm | Tempol Hydroxylamine [extracellular space] <-> Tempol Hydroxylamine [periplasm] | several | - | - | -
Tempol 1-O-Glucuronide And 4-O-Glucoside diffusion extracellular to periplasm | Tempol 1-O-Glucuronide And 4-O-Glucoside [extracellular space] <-> Tempol 1-O-Glucuronide And 4-O-Glucoside [periplasm] | several | - | - | -
Glucuronate transport in via proton symport Tempol 1-O-Glucuronide And 4-O-Glucoside, periplasmatic | proton [periplasm] + Tempol 1-O-Glucuronide And 4-O-Glucoside [periplasm] -> proton [cytosol] + Tempol 1-O-Glucuronide And 4-O-Glucoside [cytosol] | several | - | - | -
Tempol 4-O-Glucuronide diffusion extracellular to periplasm | Tempol 4-O-Glucuronide [extracellular space] <-> Tempol 4-O-Glucuronide [periplasm] | several | - | - | -
Glucuronate transport in via proton symport Tempol 4-O-Glucuronide, periplasmatic | proton [periplasm] + Tempol 4-O-Glucuronide [periplasm] -> proton [cytosol] + Tempol 4-O-Glucuronide [cytosol] | several | - | - | -
beta-glucuronidase reaction product export Tempol 4-O-Glucoside, periplasmatic | Tempol 4-O-Glucoside [cytosol] -> Tempol 4-O-Glucoside [periplasm] | several | - | - | -
Tempol 4-O-Glucoside diffusion extracellular to periplasm | Tempol 4-O-Glucoside [extracellular space] <-> Tempol 4-O-Glucoside [periplasm] | several | - | - | -
Trehalose diffusion extracellular to periplasm | Trehalose [extracellular space] <-> Trehalose [periplasm] | several | - | - | -
trehalose transport via PEP:Pyr PTS, periplasmatic | Phosphoenolpyruvate [cytosol] + Trehalose [periplasm] -> Pyruvate [cytosol] + alpha,alpha-Trehalose 6-phosphate [cytosol] | several | 2.7.1.69 | - | -
L-tryptophan diffusion extracellular to periplasm | L-tryptophan [extracellular space] <-> L-tryptophan [periplasm] | several | - | - | -
L-tryptophan reversible transport via proton symport, periplasmatic | proton [periplasm] + L-tryptophan [periplasm] <-> proton [cytosol] + L-tryptophan [cytosol] | several | - | - | -
thiomethyl-sulphoxide-acetaminophen-glucuronide diffusion extracellular to periplasm | thiomethyl-sulphoxide-acetaminophen-glucuronide [extracellular space] <-> thiomethyl-sulphoxide-acetaminophen-glucuronide [periplasm] | several | - | - | -
Glucuronate transport in via proton symport thiomethyl-sulphoxide-acetaminophen-glucuronide, periplasmatic | proton [periplasm] + thiomethyl-sulphoxide-acetaminophen-glucuronide [periplasm] -> proton [cytosol] + thiomethyl-sulphoxide-acetaminophen-glucuronide [cytosol] | several | - | - | -
thiosulfate(2-) diffusion extracellular to periplasm | thiosulfate(2-) [extracellular space] <-> thiosulfate(2-) [periplasm] | several | - | - | -
thiosulfate transport via ABC system, periplasmatic | ATP [cytosol] + Water [cytosol] + thiosulfate(2-) [periplasm] -> ADP [cytosol] + proton [cytosol] + hydrogenphosphate [cytosol] + thiosulfate(2-) [cytosol] | several | 3.6.3.25 | - | -
tetradecanoate (n-C14:0) diffusion extracellular to periplasm | tetradecanoate (n-C14:0) [extracellular space] <-> tetradecanoate (n-C14:0) [periplasm] | several | - | - | -
Tetradecanoate transport via proton symport, periplasmatic | proton [periplasm] + tetradecanoate (n-C14:0) [periplasm] -> proton [cytosol] + tetradecanoate (n-C14:0) [cytosol] | several | - | - | -
L-tyrosine diffusion extracellular to periplasm | L-tyrosine [extracellular space] <-> L-tyrosine [periplasm] | several | - | - | -
L-tyrosine reversible transport via proton symport, periplasmatic | proton [periplasm] + L-tyrosine [periplasm] <-> proton [cytosol] + L-tyrosine [cytosol] | several | - | - | -
uracil diffusion extracellular to periplasm | uracil [extracellular space] <-> uracil [periplasm] | several | - | - | -
uracil transport in via proton symport, periplasmatic | proton [periplasm] + uracil [periplasm] -> proton [cytosol] + uracil [cytosol] | several | - | - | -
Uridine diffusion extracellular to periplasm | Uridine [extracellular space] <-> Uridine [periplasm] | several | - | - | -
Uridine Transport in via Proton Symport Reversible, periplasmatic | proton [periplasm] + Uridine [periplasm] <-> proton [cytosol] + Uridine [cytosol] | several | - | - | -
Uridine Transport in via Sodium Symport, periplasmatic | Sodium [periplasm] + Uridine [periplasm] -> Sodium [cytosol] + Uridine [cytosol] | several | - | - | -
L-valine diffusion extracellular to periplasm | L-valine [extracellular space] <-> L-valine [periplasm] | several | - | - | -
L-valine transport via ABC system, periplasmatic | ATP [cytosol] + Water [cytosol] + L-valine [periplasm] -> ADP [cytosol] + proton [cytosol] + hydrogenphosphate [cytosol] + L-valine [cytosol] | several | - | - | -
L-valine reversible transport via proton symport, periplasmatic | proton [periplasm] + L-valine [periplasm] <-> proton [cytosol] + L-valine [cytosol] | several | - | - | -
Xanthine diffusion extracellular to periplasm | Xanthine [extracellular space] <-> Xanthine [periplasm] | several | - | - | -
xanthine transport in via proton symport, periplasmatic | proton [periplasm] + Xanthine [periplasm] -> proton [cytosol] + Xanthine [cytosol] | several | - | - | -
xanthosine diffusion extracellular to periplasm | xanthosine [extracellular space] <-> xanthosine [periplasm] | several | - | - | -
Xanthosine transport via proton symport (periplasm), periplasmatic | proton [periplasm] + xanthosine [periplasm] <-> proton [cytosol] + xanthosine [cytosol] | several | - | - | -
aldehydo-D-xylose diffusion extracellular to periplasm | aldehydo-D-xylose [extracellular space] <-> aldehydo-D-xylose [periplasm] | several | - | - | -
D-xylose transport via ABC system, periplasmatic | ATP [cytosol] + Water [cytosol] + aldehydo-D-xylose [periplasm] -> ADP [cytosol] + proton [cytosol] + hydrogenphosphate [cytosol] + aldehydo-D-xylose [cytosol] | several | - | - | -
D-Xylose Reversible Transport, periplasmatic | aldehydo-D-xylose [periplasm] <-> aldehydo-D-xylose [cytosol] | several | - | - | -
Zinc diffusion extracellular to periplasm | Zinc [extracellular space] <-> Zinc [periplasm] | several | - | - | -
zinc transport via ABC system, periplasmatic | ATP [cytosol] + Water [cytosol] + Zinc [periplasm] -> ADP [cytosol] + proton [cytosol] + hydrogenphosphate [cytosol] + Zinc [cytosol] | several | 3.6.3.5 | - | -